One subsystem of allOutput (diCenzo-GC/S_meliloti_pSymA_swapping), a genome-scale metabolic model of an organism or community that the file does not name: 9 reactions and 6 genes.
The model file names no subsystems; reactions are grouped by the subsystem or pathway that their identifiers have in BiGG, VMH, KEGG or MetaCyc, so a group may be only a fragment of its pathway.

reaction | equation | compartment | EC | gene rule | PMID
3-Carboxy-3-hydroxy-4-methylpentanoate 3-methyl-2-oxobutanoate-lyase | H2O + Acetyl-CoA + 3-Methyl-2-oxobutanoate -> CoA + H+ + 2-Isopropylmalate | cytosol | 2.3.3.13, 4.1.3.12 | smc02717 or (smc02717) | -
2-Isopropylmalate hydro-lyase | 2-Isopropylmalate <-> H2O + 2-Isopropylmaleate | cytosol | 4.2.1.33 | (smc03795 or smc03823) or ((smc03795 or smc03823)) | -
3-Isopropylmalate hydro-lyase | 3-Isopropylmalate <-> H2O + 2-Isopropylmaleate | cytosol | 4.2.1.33 | (smc03823 and smc03795) or ((smc03823 and smc03795)) | -
3-Isopropylmalate:NAD+ oxidoreductase | NAD + 3-Isopropylmalate <-> NADH + H+ + 2-isopropyl-3-oxosuccinate | cytosol | 1.1.1.85 | smc04405 or (smc04405) | -
2-Oxo-4-methyl-3-carboxypentanoate decarboxylation | H+ + 2-isopropyl-3-oxosuccinate -> CO2 + 4MOP | cytosol | - | none (spontaneous) | -
2 3 Dihydroxy 3 methylbutanoate NADP oxidoreductase | NADP + 2,3-Dihydroxy-isovalerate <-> NADPH + H+ + 2-Oxo-3-hydroxyisovalerate | cytosol | 1.1.1.86 | smc04346 or (smc04346) | -
2 3 Dihydroxy 3 methylpentanoate NADP oxidoreductase | NADP + 2,3-Dihydroxy-3-methylvalerate <-> NADPH + H+ + (R)-3-Hydroxy-3-methyl-2-oxopentanoate | cytosol | 1.1.1.86 | smc04346 or (smc04346) | -
(S)-2-Aceto-2-hydroxybutanoate:NADP+ oxidoreductase (isomerizing) | 2-Aceto-2-hydroxybutanoate <-> (R)-3-Hydroxy-3-methyl-2-oxopentanoate | cytosol | 1.1.1.86, 5.4.99.3 | smc04346 or (smc04346) | -
2 3 Dihydroxy 3 methylpentanoate hydro lyase | 2,3-Dihydroxy-3-methylvalerate -> H2O + 3MOP | cytosol | 4.2.1.9 | smc04045 or (smc04045) | -

Subsystem: Valine, leucine and isoleucine biosynthesis